One subsystem of C__beijerinckii__iCM926 (wbryant/incognito), a genome-scale metabolic model of an organism or community that the file does not name: 3 reactions and 2 genes.

reaction | equation | compartment | EC | gene rule | PMID
FTHFL | atp + for + thf ⇌ 10fthf + adp + pi | cytoplasm | - | Cbei_0101 | -
Methenyltetrahydrofolate cyclohydrolase | h2o + methf ⇌ 10fthf + h | cytoplasm | 1.5.1.15, 3.5.4.9 | Cbei_1702 or Cbei_0101 | -
Methylenetetrahydrofolate dehydrogenase (NADP) | methf + nadph → mlthf + nadp | cytoplasm | 1.5.1.5 | Cbei_1702 | -

Genes: Cbei_0101, Cbei_1702

Subsystem: Glyoxylate and dicarboxylate metabolism /// One carbon pool by folate